# Cholesterol metabolism - Canis lupus dingo (dingo)
KEGG pathway clud04979
Organism: Canis lupus dingo (dingo) (Eukaryotes > Animals > Mammals > Carnivora)
Projected from a reference pathway through KEGG orthologs, so not all of it need apply to this organism.
Class: Organismal Systems > Digestive system

Interactions and regulation (reference wiring, genes placed by orthology):
APOC2 activates LPL.
ABCA1 binds APOA1.
APOA1 activates LCAT.
APOC1 activates LCAT.
APOH activates LPL.
ANGPTL8 activates ANGPTL3/ANGPTL4.
ANGPTL3/ANGPTL4 inhibits LPL.
APOA1 binds ABCA1.
APOB binds SORT1 and LDLR.
APOE binds LRP1/LRP2.
LRPAP1 inhibits LRP1/LRP2.
MYLIP ubiquitinates LDLR.
NPC1 binds OSBPL5.
VDAC1 group (VDAC1, VDAC2, VDAC3, 112671433 [VDAC1], 112654613 [VDAC3], 112673224 [VDAC3]) binds TSPO2/TSPO.
TSPO2/TSPO binds VDAC1 group.
VDAC1 group binds STAR.
SORT1 binds APOB.

Genes:
112656756: sterol 26-hydroxylase, mitochondrial isoform X1 [K00488; EC 1.14.15.15]
112678486: cytochrome P450 7A1 isoform X1 [K00489; EC 1.14.14.23]
SOAT1 (112648530): sterol O-acyltransferase 1 isoform X1 [K00637; EC 2.3.1.26]
SOAT2 (112667196): sterol O-acyltransferase 2 [K00637; EC 2.3.1.26]
LCAT (112646516): phosphatidylcholine-sterol acyltransferase isoform X2 [K00650; EC 2.3.1.43]
LIPA (112656193): lysosomal acid lipase/cholesteryl ester hydrolase isoform X1 [K01052; EC 3.1.1.13]
LPL (112669794): lipoprotein lipase [K01059; EC 3.1.1.34]
APOE (112645324): apolipoprotein E [K04524]
LRP1 (112677991): prolow-density lipoprotein receptor-related protein 1 isoform X1 [K04550]
ABCA1 (112650438): ATP-binding cassette, subfamily A (ABC1), member 1 [K05641]
ABCB11 (112668051): ATP-binding cassette, subfamily B (MDR/TAP), member 11 [K05664]
ABCG5 (112671234): ATP-binding cassette, subfamily G (WHITE), member 5 (sterolin 1) [K05683]
ABCG8 (112671228): ATP-binding cassette, subfamily G (WHITE), member 8 (sterolin 2) [K05684]
TSPO2 (112641195): translocator protein [K05770]
TSPO (112666419): translocator protein [K05770]
112671433: LOW QUALITY PROTEIN: voltage-dependent anion-selective channel protein 1-like [K05862]
VDAC1 (118350204): voltage-dependent anion-selective channel protein 1 [K05862]
VAPA (112648067): vesicle-associated membrane protein-associated protein A [K06096]
LRP2 (112668054): low density lipoprotein-related protein 2 [K06233]
CD36 (112661297): platelet glycoprotein 4 [K06259]
APOA1 (112671278): apolipoprotein A-I [K08757]
APOA2 (112643029): apolipoprotein A-II [K08758]
APOC3 (112671280): apolipoprotein C-III [K08759]
APOA4 (112671279): apolipoprotein A-IV [K08760]
PLTP (112674046): phospholipid transfer protein [K08761]
ANGPTL4 (112666404): angiopoietin-like 4 [K08767]
MYLIP (112657873): E3 ubiquitin-protein ligase MYLIP [K10637; EC 2.3.2.27]
VAPB (112674179): vesicle-associated membrane protein-associated protein B [K10707]
NPC1 (112647957): Niemann-Pick C1 protein [K12385]
SORT1 (112640719): sortilin [K12388]
LDLR (112666525): low-density lipoprotein receptor [K12473]
NPC2 (112657250): NPC intracellular cholesterol transporter 2 [K13443]
SCARB1 (112676441): scavenger receptor class B member 1 isoform X8 [K13885]
NCEH1 (112643537): neutral cholesterol ester hydrolase 1 [K14349; EC 3.1.1.-]
APOB (112664745): apolipoprotein B [K14462]
VDAC2 (112651940): voltage-dependent anion-selective channel protein 2 isoform X1 [K15040]
112654613: voltage-dependent anion-selective channel protein 3-like [K15041]
VDAC3 (112656506): voltage-dependent anion-selective channel protein 3 isoform X2 [K15041]
112673224: voltage-dependent anion-selective channel protein 3-like [K15041]
STAR (112648736): steroidogenic acute regulatory protein, mitochondrial [K16931]
APOH (112652999): beta-2-glycoprotein 1 [K17305]
OSBPL5 (112663205): oxysterol-binding protein-related protein 5 [K20464]
LIPC (112675853): hepatic triacylglycerol lipase isoform X1 [K22283; EC 3.1.1.3]
LIPG (112648125): endothelial lipase isoform X1 [K22284; EC 3.1.1.3]
APOC1 (112645322): apolipoprotein C-I [K22286]
APOC2 (112645320): apolipoprotein C-II [K22287]
ANGPTL3 (112647145): angiopoietin-like 3 [K22288]
ANGPTL8 (112666532): angiopoietin-like 8 [K22289]
LRPAP1 (112653319): alpha-2-macroglobulin receptor-associated protein [K22290]
